Organism: Saccharomyces cerevisiae S288C
Source: YMDB

## Reactions of these enzymes among the pathway's metabolites
1. PA(16:1(9Z)/16:1(11Z)) + Hydrogen Ion + Cytidine triphosphate => Pyrophosphate + CDP-DG(16:1(9Z)/16:1(11Z)); enzyme: Phosphatidate cytidylyltransferase (CDS1), Phosphatidate cytidylyltransferase, mitochondrial (TAM41)
2. CDP-DG(16:1(9Z)/16:1(11Z)) + Glycerol 3-phosphate => PGP(16:1(9Z)/16:1(11Z)) + Hydrogen Ion + Cytidine monophosphate; enzyme: CDP-diacylglycerol--glycerol-3-phosphate 3-phosphatidyltransferase (PGS1)
3. PGP(16:1(9Z)/16:1(11Z)) + Water => Phosphate + PG(16:1(9Z)/16:1(11Z)); enzyme: Phosphatidylglycerophosphatase GEP4, mitochondrial (GEP4)
4. PG(16:1(9Z)/16:1(11Z)) + CDP-DG(16:1(9Z)/18:1(11Z)) => Cytidine monophosphate + Hydrogen Ion + CL(16:1(9Z)/16:1(11Z)/16:1(9Z)/18:1(11Z)); enzyme: Cardiolipin synthase (CRD1)
5. CL(16:1(9Z)/16:1(11Z)/16:1(9Z)/18:1(11Z)) => 1-MLCL(0:0/16:0/16:0/16:0); enzyme: Cld1p (N1P9W4)
6. 2-MLCL(16:0/16:0/16:0/0:0) => CL(16:1(9Z)/16:1(11Z)/16:1(9Z)/18:1(11Z)); enzyme: Taz1p (N1NWI7)

## Proteins
Probable 1-acyl-sn-glycerol-3-phosphate acyltransferase (SLC1, YDL052C, P33333); Glycerol-3-phosphate O-acyltransferase 1 (GPT1, YBL011W, P32784); Glycerol-3-phosphate O-acyltransferase 2 (GPT2, YKR067W, P36148); Lysophospholipid acyltransferase (ALE1, YOR175C, Q08548); CDP-diacylglycerol--glycerol-3-phosphate 3-phosphatidyltransferase (PGS1, YCL004W, P25578); Phosphatidate cytidylyltransferase (CDS1, YBR029C, P38221); Cardiolipin synthase (CRD1, YDL142C, Q07560); Lipase 5 (TGL5, YOR081C, Q12043); Lipase 4 (TGL4, YKR089C, P36165); Phosphatidylglycerophosphatase GEP4, mitochondrial (GEP4, YHR100C, P38812); Taz1p (N1NWI7); Cld1p (N1P9W4); Mitochondrial distribution and morphology protein 35 (MDM35, YKL053C-A, O60200); Mitochondrial distribution and morphology protein 10 (MDM10, YAL010C, P18409); Maintenance of mitochondrial morphology protein 1 (MMM1, YLL006W, P41800); Mitochondrial distribution and morphology protein 34 (MDM34, YGL219C, P53083); Phosphatidate cytidylyltransferase, mitochondrial (TAM41, YGR046W, P53230); Protein UPS1, mitochondrial (UPS1, YLR193C, Q05776); Lysophosphatidic acid:oleoyl-CoA acyltransferase 1 (LOA1, YPR139C, Q06508); Mitochondrial distribution and morphology protein 12 (MDM12, YOL009C, Q92328)

## Metabolites
Coenzyme A; Glycerol 3-phosphate; Pyrophosphate; LPA(16:0/0:0); Cytidine triphosphate; Palmityl-CoA; Dihydroxyacetone phosphate; Cytidine monophosphate; NADPH; NADP; hexadec-2-enoyl-CoA; palmitoyl-CoA; hydron; water; phosphate; PA(16:0/16:1(9Z)); CL(16:1(9Z)/16:1(11Z)/16:1(9Z)/18:1(11Z)); 1-MLCL(0:0/16:0/16:0/16:0); 2-MLCL(16:0/16:0/16:0/0:0); CDP-DG(16:1(9Z)/16:1(11Z)); CDP-DG(16:1(9Z)/18:1(11Z)); PA(16:1(9Z)/16:1(11Z)); PGP(16:1(9Z)/16:1(11Z)); PG(16:1(9Z)/16:1(11Z)); Glycerone phosphate

Pathway: Cardiolipin Biosynthesis CL(16:1(9Z)/16:1(11Z)/16:1(9Z)/18:1(11Z)) (PW012803)